Lysine biosynthesis in Lactiplantibacillus plantarum
Subsystem of Lactobacillus plantarum strain P22 (Tjmoutinho/Lactobacillus), a genome-scale metabolic model of Lactiplantibacillus plantarum. It holds 7 reactions and 4 genes.
The model file names no subsystems; reactions are grouped by the subsystem or pathway that their identifiers have in BiGG, VMH, KEGG or MetaCyc, so a group may be only a fragment of its pathway.

1. N6-Acetyl-LL-2,6-diaminoheptanedioate amidohydrolase (rxn01972_c), EC 3.5.1.47
   H2O + N-acetyl-LL-2,6-diaminopimelate <-> Acetate + LL-2,6-Diaminopimelate  (cytosol)
   Genes: 1590_._325_._peg_._2536

2. LL-2,6-Diaminoheptanedioate 2-epimerase (rxn01974_c), EC 5.1.1.7
   LL-2,6-Diaminopimelate <-> meso-2,6-Diaminopimelate  (cytosol)
   Genes: 1590_._325_._peg_._2202

3. meso-2,6-diaminoheptanedioate carboxy-lyase (L-lysine-forming) (rxn00313_c), EC 4.1.1.20
   H+ + meso-2,6-Diaminopimelate <-> CO2 + L-Lysine  (cytosol)
   Genes: 1590_._325_._peg_._2664

4. UDP-N-acetylmuramoyl-L-alanyl-D-glutamate:(L)-meso-2,6-diaminoheptanedioate gamma-ligase (ADP-forming) (rxn02011_c), EC 6.3.2.13
   ATP + meso-2,6-Diaminopimelate + UDP-N-acetylmuramoyl-L-alanyl-D-glutamate -> ADP + Phosphate + H+ + UDP-N-acetylmuramoyl-L-alanyl-D-gamma-glutamyl-meso-2-6-diaminopimelate  (cytosol)

5. UDP-N-acetylmuramoyl-L-alanyl-D-glutamyl-meso-2,6-diaminoheptanedioate:D-alanyl-D-alanine ligase(ADP-forming) (rxn03164_c), EC 6.3.2.10, 6.3.2.15
   ATP + Ala-Ala + UDP-N-acetylmuramoyl-L-alanyl-D-gamma-glutamyl-meso-2-6-diaminopimelate -> ADP + Phosphate + H+ + UDP-N-acetylmuramoyl-L-alanyl-D-glutamyl-6-carboxy-L-lysyl-D-alanyl- D-alanine  (cytosol)

6. rxn03012 (rxn03012_c), EC 3.5.99.-
   L-2-Amino-6-oxopimelate -> H2O + H+ + tetrahydrodipicolinate  (cytosol)

7. Acetyl-CoA:L-2,3,4,5-tetrahydrodipicolinate N2-acetyltransferase (rxn03030_c), EC 2.3.1.89
   H2O + Acetyl-CoA + tetrahydrodipicolinate <-> CoA + L-2-Acetamido-6-oxopimelate  (cytosol)
   Genes: 1590_._325_._peg_._2537

Genes: 1590_._325_._peg_._2537, 1590_._325_._peg_._2202, 1590_._325_._peg_._2536, 1590_._325_._peg_._2664